AGORA2 Escherichia coli DEC9C: Fluorobenzoate degradation
Organism: Escherichia coli DEC9C
3 reactions and 1 gene.

- 3-Fluorocyclohexadiene-cis,cis-1,2-diol-1-carboxylate + Nicotinamide adenine dinucleotide => 3-Fluorocatechol + Carbon dioxide + Nicotinamide adenine dinucleotide - reduced in the cytosol. 3-fluorocyclohexadiene-cis,cis-1,2-diol-1-carboxylate:NAD+oxidoreductase (decarboxylating), encoded by WP_000347630.1.
- 4-Fluorocyclohexadiene-cis,cis-1,2-diol-1-carboxylate + Nicotinamide adenine dinucleotide <=> 4-Fluorocatechol + Carbon dioxide + Nicotinamide adenine dinucleotide - reduced in the cytosol. 4-fluorocyclohexadiene-cis,cis-1,2-diol-1-carboxylate:NAD+oxidoreductase (decarboxylating), encoded by WP_000347630.1.
- 5-Fluorocyclohexadiene-cis,cis-1,2-diol-1-carboxylate + Nicotinamide adenine dinucleotide <=> 4-Fluorocatechol + Carbon dioxide + Nicotinamide adenine dinucleotide - reduced in the cytosol. 5-Fluorocyclohexadiene-cis,cis-1,2-diol-1-carboxylate:NAD+oxidoreductase (decarboxylating), encoded by WP_000347630.1.